Cardiolipin Biosynthesis CL(18:1(9Z)/16:0/20:3(11Z,14Z,17Z)/22:5(4Z,7Z,10Z,13Z,16Z)) (SMP0291601)

Organism: Mus musculus
Category: Metabolite Pathway / Metabolic

Summary:
Cardiolipin (CL) is an important component of the inner mitochondrial membrane where it constitutes about 20% of the total lipid composition. It is essential for the optimal function of numerous enzymes that are involved in mitochondrial energy metabolism (Wikipedia). Cardiolipin biosynthesis occurs mainly in the mitochondria, but there also exists an alternative synthesis route for CDP-diacylglycerol that takes place in the endoplasmic reticulum. This second route may supplement this pathway. All membrane-localized enzymes are coloured dark green in the image. First, dihydroxyacetone phosphate (or glycerone phosphate) from glycolysis is used by the cytosolic enzyme glycerol-3-phosphate dehydrogenase [NAD(+)] to synthesize sn-glycerol 3-phosphate. Second, the mitochondrial outer membrane enzyme glycerol-3-phosphate acyltransferase esterifies an acyl-group to the sn-1 position of sn-glycerol 3-phosphate to form 1-acyl-sn-glycerol 3-phosphate (lysophosphatidic acid or LPA). Third, the enzyme 1-acyl-sn-glycerol-3-phosphate acyltransferase converts LPA into phosphatidic acid (PA or 1,2-diacyl-sn-glycerol 3-phosphate) by esterifying an acyl-group to the sn-2 position of the glycerol backbone. PA is then transferred to the inner mitochondrial membrane to continue cardiolipin synthesis. Fourth, magnesium-dependent phosphatidate cytidylyltransferase catalyzes the conversion of PA into CDP-diacylglycerol. Fifth, CDP-diacylglycerol--glycerol-3-phosphate 3-phosphatidyltransferase synthesizes phosphatidylglycerophosphate (PGP). Sixth, phosphatidylglycerophosphatase and protein-tyrosine phosphatase dephosphorylates PGP to form phosphatidylglycerol (PG). Last, cardiolipin synthase catalyzes the synthesis of cardiolipin by transferring a phosphatidyl group from a second CDP-diacylglycerol to PG. It requires a divalent metal cation cofactor.

Reactions among these elements:
1. Cytidine triphosphate + PA(18:1(9Z)/16:0) => Pyrophosphate + CDP-DG(18:1(9Z)/16:0); catalysed by Phosphatidate cytidylyltransferase 2 (Cds2)
2. Dihydroxyacetone phosphate + NADH => Glycerol 3-phosphate + NAD; catalysed by Glycerol-3-phosphate dehydrogenase [NAD(+)], cytoplasmic (Gpd1)
3. CDP-DG(18:1(9Z)/16:0) + Glycerol 3-phosphate => PGP(18:1(9Z)/16:0) + Cytidine monophosphate; catalysed by CDP-diacylglycerol--glycerol-3-phosphate 3-phosphatidyltransferase, mitochondrial (Pgs1)
4. Oleoyl-CoA + Glycerol 3-phosphate => Coenzyme A + LysoPA(18:1(9Z)/0:0); catalysed by Glycerol-3-phosphate acyltransferase (Gpam), glycerol-3-phosphate acyltransferase

Proteins:
Glycerol-3-phosphate dehydrogenase [NAD(+)], cytoplasmic (Gpd1, P13707); Glycerol-3-phosphate dehydrogenase [NAD(+)], cytoplasmic (Gpd1, Q5DTS5); 1-Acyl-sn-glycerol-3-phosphate acyltransferase epsilon (Agpat5, Q9D1E8); 1-acyl-sn-glycerol-3-phosphate acyltransferase epsilon (Agpat5, Q8CGN6); Phosphatidate cytidylyltransferase 2 (Cds2, Q99L43); Phosphatidate cytidylyltransferase 2 (Cds2, Q6NSU1); CDP-diacylglycerol--glycerol-3-phosphate 3-phosphatidyltransferase, mitochondrial (Pgs1, Q8BHF7); CDP-diacylglycerol--glycerol-3-phosphate 3-phosphatidyltransferase, mitochondrial (Pgs1, Q8R4R7); Phosphatidylglycerophosphatase and protein-tyrosine phosphatase 1 (Ptpmt1, Q66GT5); Phosphatidylglycerophosphatase and protein-tyrosine phosphatase 1 (Ptpmt1, Q9D622); Glycerol-3-phosphate acyltransferase; Cardiolipin synthase

Genes in the diagram:
Gpam, Crls1

Metabolites:
CDP-DG(18:1(9Z)/16:0); Coenzyme A; Cytidine monophosphate; Cytidine triphosphate; Dihydroxyacetone phosphate; Glycerol 3-phosphate; Hydrogen Ion; LysoPA(18:1(9Z)/0:0); NAD; NADH; Oleoyl-CoA; PA(18:1(9Z)/16:0); PG(16:0/16:0); PGP(18:1(9Z)/16:0); Phosphate; Pyrophosphate; Water

References:
PMID 3027100, PMID 3755721, PMID 3015943, PMID 1721057, PMID 16682971, PMID 16141072